One subsystem of iJO1366 (dn8-bit/Muacc), a genome-scale metabolic model of Escherichia coli str. K-12 substr. MG1655: 13 reactions and 16 genes.

- 2 Nitric oxide + NADPH + 2 O2 → NADP+ + H+ + 2 Nitrate in the cytoplasm. nitric oxide dioxygenase (EC 1.14.12.17), encoded by hmp [b2552].
- 2 Nitric oxide + NADH + 2 O2 → H+ + NAD+ + 2 Nitrate in the cytoplasm. nitric oxide dioxygenase (EC 1.14.12.17), encoded by hmp [b2552].
- Menaquinol 8 [cytoplasm] + Nitrate [periplasm] → Menaquinone 8 [cytoplasm] + H2O [periplasm] + Nitrite [periplasm]. Nitrate reductase (Menaquinol-8) (periplasm) (EC 1.7.99.4), encoded by (napB [b2203] and napA [b2206]) and napC [b2202].
- 3 Ubiquinol-8 [cytoplasm] + Nitrite [periplasm] + 2 H+ [periplasm] → Ammonium [periplasm] + 3 Ubiquinone-8 [cytoplasm] + 2 H2O [periplasm]. nitrite Reductase (Ubiquinole-8, periplasm), encoded by ((nrfA [b4070] and nrfB [b4071]) and nrfC [b4072]) and nrfD [b4073].
- 3 Menaquinol 8 [cytoplasm] + Nitrite [periplasm] + 2 H+ [periplasm] → 3 Menaquinone 8 [cytoplasm] + Ammonium [periplasm] + 2 H2O [periplasm]. nitrite Reductase (Menaquinole-8, periplasm), encoded by ((nrfA [b4070] and nrfB [b4071]) and nrfC [b4072]) and nrfD [b4073].
- H+ + 2 Nitric oxide + NADH → NAD+ + H2O + Nitrous oxide in the cytoplasm. NADH:flavorubredoxin oxidoreductase (EC 1.7.1.14), encoded by norV [b2710] and norW [b2711].
- O2 + H2O + Phenethylamine → Ammonium + Hydrogen peroxide + Phenylacetaldehyde in the periplasm. Phenethylamine oxidase (EC 1.4.3.6), encoded by tynA [b1386].
- Dopamine + O2 + H2O → Ammonium + 3,4-Dihydroxyphenylacetaldehyde + Hydrogen peroxide in the periplasm. 4-(2-Aminoethyl)-1,2-benzenediol:oxygen oxidoreductase(deaminating)(flavin-containing) (EC 1.4.3.6), encoded by tynA [b1386].
- Tyramine + O2 + H2O → Ammonium + 4-Hydroxyphenylacetaldehyde + Hydrogen peroxide in the periplasm. Tyramine:oxygen oxidoreductase(deaminating)(flavin-containing) (periplasm) (EC 1.4.3.6), encoded by tynA [b1386].
- 2 H+ + H2O + (-)-Ureidoglycolate → 2 Ammonium + CO2 + Glyoxylate in the cytoplasm. Ureidoglycolate hydrolase (EC 3.5.3.19), encoded by allA [b0505].
- 3 H+ + Cyanate + Bicarbonate → Ammonium + 2 CO2 in the cytoplasm. Cyanate aminohydrolase (EC 4.2.1.104), encoded by cynS [b0340].
- Allantoin + H2O → H+ + Allantoate in the cytoplasm. allantoinase (EC 3.5.2.5), encoded by allB [b0512].
- Ubiquinol-8 [cytoplasm] + Nitrate [periplasm] → Ubiquinone-8 [cytoplasm] + H2O [periplasm] + Nitrite [periplasm]. Nitrate reductase (Ubiquinol-8) (EC 1.7.99.4), encoded by (((napB [b2203] and napA [b2206]) and napC [b2202]) and napG [b2205]) and napH [b2204].

Genes: hmp, nrfA, nrfB, nrfC, nrfD, napB, napA, napC, norV, norW, tynA, allA, cynS, allB, napG, napH

Subsystem: Nitrogen Metabolism